One subsystem of OptFlux repository model STM_v1.0, a genome-scale metabolic model of Salmonella enterica subsp. enterica serovar Typhimurium str. LT2: 4 reactions and 7 genes.

1. glyoxalate carboligase, EC 4.1.1.47
   2 Glyoxylate + H => CO2 + 2-Hydroxy-3-oxopropanoate  (cytosol)
   Genes: gcl [STM0517]

2. glycerate kinase, EC 2.7.1.31
   ATP + R-Glycerate => ADP + H + 3-Phospho-D-glycerate  (cytosol)
   Genes: STM2959 or STM2492 or garK [STM3247] or glxK [STM0525]

3. Glycolate dehydrogenase NAD, EC 1.1.1.26, 1.1.1.29, 1.1.1.79
   H + Nicotinamide-adenine-dinucleotide--reduced + Glyoxylate => Nicotinamide-adenine-dinucleotide + Glycolate  (cytosol)
   Genes: yiaE [STM3646] or ycdW [STM1135]

4. Glycolate dehydrogenase NADP, EC 1.1.1.79
   H + Nicotinamide-adenine-dinucleotide-phosphate--reduced + Glyoxylate => Nicotinamide-adenine-dinucleotide-phosphate + Glycolate  (cytosol)
   Genes: yiaE [STM3646] or ycdW [STM1135]

Subsystem: Glyoxylate Metabolism